One subsystem of AGORA2 Salmonella enterica subsp enterica serovar Enteritidis str 2010K 2599, a genome-scale metabolic model of Salmonella enterica subsp enterica serovar Enteritidis str 2010K 2599, version 2.01: 23 reactions and 31 genes.

1. aldehyde dehydrogenase (aminoacetaldehyde, nad[c]), EC 1.2.1.3
   Aminoacetaldehyde + H2O + NAD+ <-> Glycine + 2 H+ + NADH  (cytosol)
   Genes: YS1_RS0109930

2. 2-Oxogluterate synthase, EC 1.2.4.2, 1.8.1.4, 2.3.1.61
   CO2 + NADH + Succinyl-CoA -> 2-Oxoglutarate + CoA + NAD+  (cytosol)
   Genes: YS1_RS0106055 or YS1_RS0106050

3. alcohol dehydrogenase (glycerol), EC 1.1.1.1
   D-Glyceraldehyde + H+ + NADH <-> Glycerol + NAD+  (cytosol)
   Genes: YS1_RS0110515 or YS1_RS0105345 or YS1_RS0121425

4. Lactaldehyde Dehydrogenase, EC 1.2.1.22
   H2O + (S)-lactaldehyde + NAD+ -> 2 H+ + L-lactate + NADH  (cytosol)
   Genes: YS1_RS0115635 or YS1_RS0118875

5. L-Lactate dehydrogenase, irreversible
   2 Ferricytochrome c + L-lactate -> 2 Ferrocytochrome C + 2 H+ + Pyruvate  (cytosol)
   Genes: YS1_RS0119850

6. D-Lactate Dehydrogenase, EC 1.1.1.28
   D-lactate + NAD+ <-> H+ + NADH + Pyruvate  (cytosol)
   Genes: YS1_RS0105785

7. pyruvate formate lyase, EC 2.3.1.54
   CoA + Pyruvate -> Acetyl-CoA + Formate  (cytosol)
   Genes: (YS1_RS0102120 or YS1_RS0102590 or YS1_RS0118495 or YS1_RS0117640) or (YS1_RS0102135 or YS1_RS0102585 or YS1_RS0118490)

8. acetaldehyde dehydrogenase (acetylating), EC 1.2.1.10
   Acetaldehyde + CoA + NAD+ <-> Acetyl-CoA + H+ + NADH  (cytosol)
   Genes: YS1_RS0121425 or YS1_RS0113045

9. Acetyl-CoA:carbon-dioxide ligase (ADP-forming), EC 6.4.1.2
   Acetyl-CoA + Carboxybiotin-carboxyl-carrier protein -> Holocarboxylase (biotin covalent bound to Lys residue of apoC) + Malonyl-CoA  (cytosol)
   Genes: YS1_RS0112510 and YS1_RS0115785

10. phosphotransacetylase, EC 2.3.1.8
   Acetyl-CoA + phosphate <-> Acetyl phosphate + CoA  (cytosol)
   Genes: YS1_RS0112355

11. acetate kinase, EC 2.7.2.1
   Acetate + ATP <-> Acetyl phosphate + ADP  (cytosol)
   Genes: YS1_RS0112350 or YS1_RS0117645

12. acylphosphatase (2), EC 3.6.1.7
   Acetyl phosphate + H2O -> Acetate + H+ + phosphate  (cytosol)
   Genes: YS1_RS0101770

13. pyruvate oxidase, EC 1.2.2.2
   H2O + Pyruvate + Ubiquinone-8 -> Acetate + CO2 + Ubiquinol-8  (cytosol)
   Genes: YS1_RS0102310

14. pyruvate decarboxylase, EC 4.1.1.1
   H+ + Pyruvate -> Acetaldehyde + CO2  (cytosol)
   Genes: YS1_RS0112745

15. L-Lactate dehydrogenase (ubiquinone), EC 1.1.2.3
   L-lactate + Ubiquinone-8 -> Pyruvate + Ubiquinol-8  (cytosol)
   Genes: YS1_RS0119850

16. L-Lactate dehydrogenase (menaquinone), EC 1.1.2.3
   L-lactate + Menaquinone 8 -> Menaquinol 8 + Pyruvate  (cytosol)
   Genes: YS1_RS0119850

17. Malic Enzyme (NADP), EC 1.1.1.40
   L-malate + NADP+ -> CO2 + NADPH + Pyruvate  (cytosol)
   Genes: YS1_RS0113085

18. Methylglyoxal Synthase, EC 4.2.3.3
   Dihydroxyacetone phosphate -> methylglyoxal + phosphate  (cytosol)
   Genes: YS1_RS0101805

19. Lactoylglutathione Lyase, EC 4.4.1.5
   Reduced glutathione + methylglyoxal -> (R)-S-lactoylglutathionate(1-)  (cytosol)
   Genes: YS1_RS0104685

20. Hydroxyacylglutathione Hydrolase, EC 3.1.2.6
   H2O + (R)-S-lactoylglutathionate(1-) -> Reduced glutathione + H+ + D-lactate  (cytosol)
   Genes: YS1_RS0108295

21. D-Lactate dehydrogenase irreversible, EC 1.1.2.4, 1.1.2.5
   2 Ferricytochrome c + D-lactate -> 2 Ferrocytochrome C + 2 H+ + Pyruvate  (cytosol)
   Genes: YS1_RS0105785

22. D-lactate dehydrogenase, EC 1.1.2.4
   D-lactate + Ubiquinone-8 -> Pyruvate + Ubiquinol-8  (cytosol)
   Genes: YS1_RS0105785

23. phosphoenolpyruvate carboxylase, reversible, EC 4.1.1.31
   H+ + Oxaloacetate + phosphate <-> CO2 + H2O + Phosphoenolpyruvate  (cytosol)
   Genes: YS1_RS0118470

Subsystem: Pyruvate metabolism